Citric acid cycle in Staphylococcus aureus M0216
Subsystem of AGORA2 Staphylococcus aureus M0216, a genome-scale metabolic model of Staphylococcus aureus M0216, version 2.01. It holds 21 reactions and 21 genes.

reaction | equation | compartment | EC | gene rule | PMID
ACONTa: aconitase (half-reaction A, Citrate hydro-lyase) | Citrate <-> cis-Aconitate + H2O | cytosol | 4.2.1.3 | UGG_RS08080 and unknown gene | -
ACONTb: aconitase (half-reaction B, Isocitrate hydro-lyase) | cis-Aconitate + H2O <-> Isocitrate | cytosol | 4.2.1.3 | UGG_RS08080 and unknown gene | -
ICDHxi: isocitrate dehydrogenase NAD irreversible | Isocitrate + NAD+ -> 2-Oxoglutarate + CO2 + NADH | cytosol | - | - | -
OOR2r: 2-oxoglutarate synthase (rev) | CO2 + Reduced ferredoxin + Succinyl-CoA <-> 2-Oxoglutarate + CoA + Oxidized ferredoxin + H+ | cytosol | 1.2.7.3 | UGG_RS07775 or UGG_RS07780 | -
r0163c: 2-oxoglutarate dehydrogenase | 2-Oxoglutarate + H+ + Thiamine diphosphate -> 3-Carboxy-1-hydroxypropyl-ThPP + CO2 | cytosol | 1.2.4.2 | 1158516.3.881_12.peg or 1158516.3.882_11.peg | -
3CARLPDH: 3-Carboxy-1-hydroxypropyl-ThPP:lipoamide | 3-Carboxy-1-hydroxypropyl-ThPP + lipoamide <-> S-Succinyldihydrolipoamide + Thiamine diphosphate | cytosol | 1.2.4.2 | 1158516.3.881_12.peg or 1158516.3.882_11.peg | -
ICDHy: Isocitrate Dehydrogenase (NADP) | Isocitrate + NADP+ -> 2-Oxoglutarate + CO2 + NADPH | cytosol | 1.1.1.42 | 1158516.3.1164_7.peg | -
OAASr: Oxaloacetate synthase, reversible | Citrate + CoA + H+ <-> Acetyl-CoA + H2O + Oxaloacetate | cytosol | 2.3.3.1, 2.3.3.3, 4.1.3.7 | 1158516.3.1165.peg | -
MDH: Malate Dehydrogenase | L-malate + NAD+ <-> H+ + NADH + Oxaloacetate | cytosol | 1.1.1.299, 1.1.1.37 | 1158516.3.2417_38.peg | -
PPCK: phosphoenolpyruvate carboxykinase | ATP + Oxaloacetate -> ADP + CO2 + Phosphoenolpyruvate | cytosol | 4.1.1.49 | 1158516.3.1255_20.peg | -
SUCD4: succinate dehyrdogenase | FADH2 + Ubiquinone-8 <-> FAD + Ubiquinol-8 | cytosol | 1.3.99.1 | (UGG_RS07055 and UGG_RS07060) or UGG_RS07050 | -
FRD7: fumarate reductase | Fumarate + Ubiquinol-8 -> Ubiquinone-8 + Succinate | cytosol | 1.3.99.1 | - | -
SUCD1: succinate dehydrogenase | FAD + Succinate <-> FADH2 + Fumarate | cytosol | 1.3.5.2 | UGG_RS07055 and UGG_RS07060 and UGG_RS07050 | -
FUM: Fumarase | Fumarate + H2O <-> L-malate | cytosol | 4.2.1.2 | 1158516.3.1316_36.peg | -
MALFADOi: (S)-Malate:FAD oxidoreductase, irreversible | FAD + L-malate -> FADH2 + Oxaloacetate | cytosol | - | UGG_RS14475 or UGG_RS13295 | -
MDH2: Malate dehydrogenase (ubiquinone 8 as acceptor) | L-malate + Ubiquinone-8 -> Oxaloacetate + Ubiquinol-8 | cytosol | 1.1.5.4 | 1158516.3.1846_40.peg | -
MDH3: Malate dehydrogenase (menaquinone 8 as acceptor) | L-malate + Menaquinone 8 -> Menaquinol 8 + Oxaloacetate | cytosol | 1.1.5.4 | 1158516.3.1846_40.peg | -
SUCDi: succinate dehydrogenase (irreversible) | Ubiquinone-8 + Succinate -> Fumarate + Ubiquinol-8 | cytosol | 1.3.5.2 | 1158516.3.608_32.peg or 1158516.3.609_27.peg or 1158516.3.610_28.peg | -
SUCDimq: succinate dehydrogenase (irreversible) (menaquinone8) | Menaquinone 8 + Succinate -> Fumarate + Menaquinol 8 | cytosol | - | 1158516.3.608_32.peg or 1158516.3.609_27.peg or 1158516.3.610_28.peg | -
SUCOAS: succinyl-CoA synthetase (ADP-forming) | ATP + CoA + Succinate <-> ADP + phosphate + Succinyl-CoA | cytosol | 6.2.1.5 | 1158516.3.711_21.peg or 1158516.3.712_20.peg | -
r0556ci: succinyl-CoA:enzyme N6-(dihydrolipoyl)lysine S-succinyltransferase, irreversible | dihydrolipoamide + Succinyl-CoA -> S-Succinyldihydrolipoamide + CoA | cytosol | - | 1158516.3.881_12.peg or 1158516.3.882_11.peg | -

Genes: 1158516.3.881_12.peg, 1158516.3.882_11.peg, UGG_RS08080, 1158516.3.1316_36.peg, 1158516.3.1164_7.peg, UGG_RS14475, UGG_RS13295, 1158516.3.2417_38.peg, 1158516.3.1846_40.peg, 1158516.3.1165.peg, UGG_RS07775, UGG_RS07780, 1158516.3.1255_20.peg, UGG_RS07055, UGG_RS07060, UGG_RS07050, 1158516.3.608_32.peg, 1158516.3.609_27.peg, 1158516.3.610_28.peg, 1158516.3.711_21.peg, 1158516.3.712_20.peg